One subsystem of SRR9205963.asm1 (Gibbons-Lab/2021_microbiome_course_data), a genome-scale metabolic model of an organism or community that the file does not name: 10 reactions and 11 genes.
The model file names no subsystems; reactions are grouped by the subsystem or pathway that their identifiers have in BiGG, VMH, KEGG or MetaCyc, so a group may be only a fragment of its pathway.

- Cellobiose + H2O ⇌ 2 D-Glucose in the cytosol. Beta-glucosidase (EC 3.2.1.21, 3.2.1.74), encoded by k141_61_175 or k141_71_68. KEGG R00306, R06104; MetaNetX MNXR96241.
- H2O + Maltose 6'-phosphate ⇌ D-Glucose 6-phosphate + D-Glucose in the cytosol. Maltose 6  phosphate glucosidase (EC 3.2.1.122), no gene assigned. Rhea 20421, 20422; KEGG R00838, R06115; MetaNetX MNXR101336.
- ATP + Cellobiose + H2O → ADP + D-Glucose 6-phosphate + D-Glucose + H+ in the cytosol. Beta-glucoside kinase, encoded by k141_61_38. MetaNetX MNXR96243.
- ATP + Maltose ⇌ ADP + H+ + Alpha-maltose 1-phosphate in the cytosol. RXN-12960, encoded by k141_33_12.
- 2 Alpha-maltose 1-phosphate → Glycogen 4 units linear glucan + 2 Phosphate in the cytosol. Maltosyltransferase  4 units specific, no gene assigned.
- Glycogen 4 units linear glucan → Branching glycogen 4 units in the cytosol. 1 4 alpha glucan branching enzyme  glyg4n   bglyg4n, no gene assigned.
- Branching glycogen 4 units → Glycogen 4 units linear glucan in the cytosol. Glycogen debranching enzyme  bglyg4n   glyg4n, encoded by k141_31_187.
- Branching glycogen 4 units + H2O → Maltotetraose in the cytosol. Isoamylase, encoded by k141_31_187.
- H2O + Maltose → 2 D-Glucose in the cytosol. Alpha glucosidase (EC 3.2.1.20), encoded by k141_33_10 or k141_33_11 or k141_33_12 or k141_33_20 or k141_39_184 or k141_42_1. KEGG R00028; MetaNetX MNXR101350.
- Maltose + Phosphate → H2O + Maltose 6'-phosphate in the cytosol. MNXR86162, encoded by k141_0_7.

Subsystem: Starch and sucrose metabolism